# Glycerophospholipid metabolism - Synechococcus sp. KORDI-49
KEGG pathway synr00564
Organism: Synechococcus sp. KORDI-49 (Prokaryotes > Bacteria > Cyanobacteriota > Synechococcus)
The steps and any description are KEGG's general ones. This genome's genes are matched to them by orthology.
Class: Metabolism > Lipid metabolism

[Reactions]
* Phosphatidate => CDP-diacylglycerol. CTP + Phosphatidate <=> Diphosphate + CDP-diacylglycerol (R01799, EC 2.7.7.41). Catalysed by phosphatidate cytidylyltransferase: KR49_03525.
* 1,2-Diacyl-sn-glycerol => Phosphatidate. ATP + 1,2-Diacyl-sn-glycerol <=> ADP + Phosphatidate (R02240, EC 2.7.1.107). Catalysed by diacylglycerol kinase (ATP): KR49_07820.
* 1-Acyl-sn-glycerol 3-phosphate => Phosphatidate. Phosphatidate + CoA <=> 1-Acyl-sn-glycerol 3-phosphate + Acyl-CoA (R02241, EC 2.3.1.51). Catalysed by 1-acyl-sn-glycerol-3-phosphate acyltransferase: KR49_07530.
* sn-Glycerol 3-phosphate <=> Glycerone phosphate. sn-Glycerol 3-phosphate + FAD <=> Glycerone phosphate + FADH2 (R00848, EC 1.1.5.3). Catalysed by glycerol-3-phosphate dehydrogenase: KR49_11550.
* sn-Glycerol 3-phosphate => 1-Acyl-sn-glycerol 3-phosphate. Acyl phosphate + sn-Glycerol 3-phosphate <=> 1-Acyl-sn-glycerol 3-phosphate + Orthophosphate (R12241, EC 2.3.1.275). Catalysed by acyl phosphate:glycerol-3-phosphate acyltransferase: KR49_05835.
* CDP-diacylglycerol => Phosphatidylglycerophosphate. CDP-diacylglycerol + sn-Glycerol 3-phosphate <=> CMP + Phosphatidylglycerophosphate (R01801, EC 2.7.8.5). Catalysed by CDP-diacylglycerol---glycerol-3-phosphate 3-phosphatidyltransferase: KR49_04535.
* Phosphatidylglycerophosphate => Phosphatidylglycerol. Phosphatidylglycerophosphate + H2O <=> Phosphatidylglycerol + Orthophosphate (R02029, EC 3.1.3.27). Catalysed by phosphatidylglycerophosphatase: KR49_04485.
